blankName (saracardoso/Metabolic_Models): Pentose and glucuronate interconversions
Organism: Homo sapiens
15 reactions and 13 genes.

1. MAR04592, EC 1.1.1.21
   D-xylose + H+ + NADPH → NADP+ + xylitol  (cytosol)
   Genes: AKR1B1 or AKR1B10 Closed in the default model.

2. MAR04591, EC 1.1.1.15
   NAD+ + xylitol → H+ + L-xylulose + NADH  (cytosol)
   Genes: PECR or MECR
   Evidence: PMID 13373783 Closed in the default model.

3. MAR04590, EC 1.1.1.10
   H+ + L-xylulose + NADPH → NADP+ + xylitol  (cytosol)
   Genes: DCXR
   Evidence: PMID 28341, 4397414, 6821187

4. MAR04593, EC 1.1.1.9
   NAD+ + xylitol → D-xylulose + H+ + NADH  (cytosol)
   Genes: SORD

5. MAR08342
   H+ + L-xylulose + NADH ⇌ L-arabitol + NAD+  (cytosol)

6. MAR04595, EC 2.7.1.17
   ADP + D-xylulose-5-phosphate + H+ → ATP + D-xylulose  (cytosol)
   Genes: XYLB Closed in the default model.

7. MAR08341, EC 1.1.1.21, 1.1.1.2
   H+ + L-arabinose + NADPH → L-arabitol + NADP+  (cytosol)
   Genes: AKR7A2 or AKR1B1 or AKR1A1

8. MAR08344
   glucuronate + H+ + NADPH ⇌ L-gulonate + NADP+  (endoplasmic reticulum)
   Genes: AKR1A1

9. MAR08352
   3-dehydro-L-gulonate + H+ + NADH → L-gulonate + NAD+  (cytosol)
   Genes: CRYL1 Closed in the default model.

10. MAR06537, EC 1.1.1.2
   glucuronate + H+ + NADPH ⇌ L-gulonate + NADP+  (cytosol)
   Genes: AKR1A1
   Evidence: PMID 1748675

11. MAR08353
   3-dehydro-L-gulonate + H+ → CO2 + L-xylulose  (cytosol) Closed in the default model.

12. MAR08726
   ATP + D-ribulose → ADP + H+ + ribulose-5-phosphate  (cytosol)
   Genes: RBKS Closed in the default model.

13. MAR08727, EC 2.4.1.117
   H2O + UDP-glucuronate → D-glucuronate 1-phosphate + 2 H+ + UMP  (cytosol)
   Genes: ALG5

14. MAR08728
   D-glucuronate 1-phosphate + H2O → glucuronate + Pi  (cytosol)

15. MAR08729, EC 4.1.1.35
   H2O + UDP-glucuronate → glucuronate + H+ + UDP  (cytosol)
   Genes: UXS1 Closed in the default model.